Glyoxylate Metabolism in Escherichia coli str. K-12 substr. MG1655
Subsystem of model_PKT (anicetdji/metabolic-modelling), a genome-scale metabolic model of Escherichia coli str. K-12 substr. MG1655. It holds 4 reactions and 4 genes.
The model file names no subsystems; reactions are grouped by the subsystem or pathway that their identifiers have in BiGG, VMH, KEGG or MetaCyc, so a group may be only a fragment of its pathway.

1. glyoxalate carboligase (GLXCL), EC 4.1.1.47
   2 Glyoxylate + H+ → 2-Hydroxy-3-oxopropanoate + CO2  (cytoplasm)
   Genes: gcl

2. glycerate kinase (GLYCK), EC 2.7.1.31
   ATP + (R)-Glycerate → 3-Phospho-D-glycerate + ADP + H+  (cytoplasm)
   Genes: glxK

3. Glycolate dehydrogenase (NAD) (GLYCLTDx), EC 1.1.1.26, 1.1.1.29, 1.1.1.79
   Glyoxylate + H+ + NADH → Glycolate + NAD+  (cytoplasm)
   Genes: ghrB or ghrA

4. Glycolate dehydrogenase (NADP) (GLYCLTDy), EC 1.1.1.79
   Glyoxylate + H+ + NADPH → Glycolate + NADP+  (cytoplasm)
   Genes: ghrA or ghrB